One subsystem of iCHO2101 (LewisLabUCSD/iCHO3K), a genome-scale metabolic model of an organism or community that the file does not name: 3 reactions and 8 genes.

reaction | equation | compartment | EC | gene rule | PMID
acetyl-CoA carboxylase | Acetyl-CoA + ATP(4-) + Bicarbonate -> H+ + Malonyl-CoA + ADP(3-) + phosphate | cytosol | 6.4.1.2 | (100762904) or (100753124) or (100689225) or (100762904 and 100753124) or (100753124 and 100689225) | -
peroxisomal acyl-CoA thioesterase (C8:0) | Octanoyl-CoA (n-C8:0CoA) + H2O -> H+ + octanoate (n-C8:0) + CoA | peroxisome | - | (100761464) or (100755154) or (100773433) or (100773723) | -
BiGGRxn51 | H+ [mitochondrion] + NADPH(-4) [mitochondrion] + Trans-Oct-2-enoyl-CoA [cytosol] <-> NADP(-3) [mitochondrion] + Octanoyl-CoA (n-C8:0CoA) [mitochondrion] | several | - | 100757202 | -

Subsystem: FATTY ACID METABOLISM